De Novo Triacylglycerol Biosynthesis TG(20:0/i-16:0/a-21:0) (SMP0034201, PW035103)

Organism: Homo sapiens
Category: Metabolite Pathway / Metabolic

Summary:
A triglyceride (TG, triacylglycerol, TAG, or triacylglyceride) is an ester derived from glycerol and three fatty acids. Triglycerides are the main constituents of body fat in humans and other animals, as well as vegetable fat. They are also present in the blood to enable the bidirectional transference of adipose fat and blood glucose from the liver, and are a major component of human skin oils. (Wikipedia) De novo biosynthesis of triglycerides is also known as the phosphatidic acid pathway, and it is mainly associated with the liver and adipose tissue. All membrane-localized enzymes are coloured dark green in the image. First, dihydroxyacetone phosphate (or glycerone phosphate) from glycolysis is used by the cytosolic enzyme glycerol-3-phosphate dehydrogenase [NAD(+)] to synthesize sn-glycerol 3-phosphate. Second, the mitochondrial outer membrane enzyme glycerol-3-phosphate acyltransferase esterifies an acyl-group to the sn-1 position of sn-glycerol 3-phosphate to form 1-acyl-sn-glycerol 3-phosphate (lysophosphatidic acid or LPA). The next three steps are localized to the endoplasmic reticulum membrane. The enzyme 1-acyl-sn-glycerol-3-phosphate acyltransferase converts LPA into phosphatidic acid (1,2-diacyl-sn-glycerol 3-phosphate) by esterifying an acyl-group to the sn-2 position of the glycerol backbone. Next, magnesium-dependent phosphatidate phosphatase catalyzes the conversion of phosphatidic acid into diacylglycerol. Last, the enzyme diacylglycerol O-acyltransferase synthesizes triacylglycerol from diacylglycerol and a fatty acyl-CoA.

Reactions:
1. NADH + Dihydroxyacetone phosphate + Hydrogen Ion => NAD + Glycerol 3-phosphate; catalyst: Glycerol-3-phosphate dehydrogenase [NAD(+)], cytoplasmic (GPD1)
2. Eicosanoyl-CoA + Glycerol 3-phosphate => Coenzyme A + LPA(20:0/0:0); catalyst: Glycerol-3-phosphate acyltransferase 1, mitochondrial (GPAM)
3. LPA(20:0/0:0) + Isohexadecanoyl-CoA => Coenzyme A + PA(20:0/i-16:0); catalyst: 1-acyl-sn-glycerol-3-phosphate acyltransferase alpha (AGPAT1)
4. PA(20:0/i-16:0) + Water => DG(20:0/i-16:0/0:0) + Phosphate; catalyst: Phosphatidate phosphatase LPIN1 (LPIN1)
5. Anteisoheneicosanoyl-CoA + DG(20:0/i-16:0/0:0) => TG(20:0/i-16:0/a-21:0) + Coenzyme A; catalyst: Diacylglycerol O-acyltransferase 1 (DGAT1)

Linked pathways:
Glycolysis via Dihydroxyacetone phosphate

Proteins:
Glycerol-3-phosphate acyltransferase 1, mitochondrial (GPAM, Q9HCL2); Glycerol-3-phosphate dehydrogenase [NAD(+)], cytoplasmic (GPD1, P21695); 1-acyl-sn-glycerol-3-phosphate acyltransferase alpha (AGPAT1, Q99943); Diacylglycerol O-acyltransferase 1 (DGAT1, O75907); Phosphatidate phosphatase LPIN1 (LPIN1, Q14693)

Metabolites:
Anteisoheneicosanoyl-CoA; Coenzyme A; DG(20:0/i-16:0/0:0); Dihydroxyacetone phosphate; Eicosanoyl-CoA; Glycerol 3-phosphate; Hydrogen Ion; Isohexadecanoyl-CoA; LPA(20:0/0:0); NAD; NADH; PA(20:0/i-16:0); Phosphate; TG(20:0/i-16:0/a-21:0); Water

References:
PMID 18238778, PMID 21873652, PMID 16214399, PMID 8944226, PMID 24549054, PMID 7772607, PMID 14702039, PMID 17974005